One subsystem of 479437.5 (emmamglass/PATHGENN), a genome-scale metabolic model of Eggerthella lenta DSM 2243: 16 reactions and 18 genes.
The model file names no subsystems; reactions are grouped by the subsystem or pathway that their identifiers have in BiGG, VMH, KEGG or MetaCyc, so a group may be only a fragment of its pathway.
Gene identifiers with a prefix, such as glo:Glov_1605, appear to be sequence matches in KEGG and can belong to other species.

1. Phosphoglucomutase, EC 5.4.2.2, 5.4.2.7
   Ribose 1-phosphate ⇌ alpha-D-Ribose 5-phosphate  (cytosol)
   Genes: glo:Glov_1605 or salx:SALLE_v1c03860

2. Transketolase, EC 2.2.1.1
   D-Xylulose5-phosphate + alpha-D-Ribose 5-phosphate ⇌ Glyceraldehyde3-phosphate + Sedoheptulose7-phosphate  (cytosol)
   Genes: ele:Elen_1997 or ele:Elen_1998

3. Transaldolase, EC 2.2.1.2
   Sedoheptulose7-phosphate + Glyceraldehyde3-phosphate ⇌ D-fructose-6-phosphate + D-Erythrose4-phosphate  (cytosol)
   Genes: ele:Elen_1087

4. D-Fructose 6-phosphate:D-glyceraldehyde-3-phosphate glycolaldehyde transferase, EC 2.2.1.1
   D-Xylulose5-phosphate + D-Erythrose4-phosphate ⇌ 6-O-phosphonato-beta-D-fructofuranose + Glyceraldehyde3-phosphate  (cytosol)
   Genes: ele:Elen_1997 or ele:Elen_1998

5. 2-Deoxy-D-Ribose-5-Phosphate Acetaldehyde-Lyase (D-Glyceraldehyde-3-Phosphate-Forming), EC 4.1.2.4
   deoxyribose-5-phosphate ⇌ Acetaldehyde + Glyceraldehyde3-phosphate  (cytosol)
   Genes: tid:Thein_0176

6. glyceraldehyde ferredoxin oxidoreductase, EC 1.2.7.5
   H2O + D-Glyceraldehyde + Oxidizedferredoxin ⇌ 3 H+ + Glycerate + Reducedferredoxin  (cytosol)
   Genes: ele:Elen_2922 or ele:Elen_2089

7. ATP:(R)-glycerate 2-phosphotransferase, EC 2.7.1.-, 2.7.1.165, 2.7.1.31
   ATP + Glycerate ⇌ ADP + H+ + 2-Phospho-D-glycerate  (cytosol)
   Genes: caer:CSV91_07250

8. 6-Phosphogluconolactonase, EC 3.1.1.31
   6-phospho-D-glucono-1-5-lactone + H2O ⇌ H+ + 6-Phospho-D-gluconate  (cytosol)
   Genes: ele:Elen_2379

9. Phosphogluconate Dehydrogenase (Decarboxylating), EC 1.1.1.351, 1.1.1.44
   6-Phospho-D-gluconate + NADP ⇌ D-Ribulose5-phosphate + NADPH + CO2  (cytosol)
   Genes: mkr:MKOR_00050 or snu:SPNA45_01674

10. Erythrose-4-Phosphate Epimerase, EC 5.1.3.1
   D-Ribulose5-phosphate ⇌ D-Xylulose5-phosphate  (cytosol)
   Genes: ele:Elen_1346

11. 5-phosphoribose isomerase, EC 5.3.1.6
   ribose-5-phosphate ⇌ D-Ribulose5-phosphate  (cytosol)
   Genes: ele:Elen_1034

12. beta-D-Glucose:NADP+ 1-oxoreductase, EC 1.1.1.119, 1.1.1.47
   NADP + beta-D-Glucose ⇌ Gluconolactone + NADPH + H+  (cytosol)
   Genes: ele:Elen_0360 or blh:BaLi_c26510

13. beta-D-Glucose:NAD+ 1-oxoreductase, EC 1.1.1.118, 1.1.1.47
   NAD + beta-D-Glucose ⇌ NADH + H+ + Gluconolactone  (cytosol)
   Genes: ele:Elen_0360 or blh:BaLi_c26510

14. Ribokinase, EC 2.7.1.15
   D-Ribose + ATP ⇌ ADP + H+ + ribose-5-phosphate  (cytosol)
   Genes: pseh:XF36_05340

15. 5-phosphoribose pyrophosphorylase, EC 2.7.6.1
   ATP + ribose-5-phosphate ⇌ AMP + H+ + PRPP  (cytosol)
   Genes: ele:Elen_2761

16. Deoxyribokinase, EC 2.7.1.15
   deoxyribose-5-phosphate + ADP + H+ ⇌ Thyminose + ATP  (cytosol)
   Genes: pseh:XF36_05340

Subsystem: Pentose phosphate pathway